A KEGG organism pathway
Organism: Helicobacter pylori B8 (Prokaryotes > Bacteria > Campylobacterota > Helicobacter)
Projected from a reference pathway through KEGG orthologs, so not all of it need apply to this organism.

Reactions:
- Formamide => Ammonia. Formamide + H2O <=> Formate + Ammonia (R00524, EC 3.5.1.49). Catalysed by formamidase: aimE1 (HPB8_246).
- L-Asparagine => L-Aspartate. L-Asparagine + H2O <=> L-Aspartate + Ammonia (R00485, EC 3.5.1.1). Catalysed by L-asparaginase: ansA (HPB8_928).
- 3-Cyano-L-alanine => gamma-Glutamyl-beta-cyanoalanine. 3-Cyano-L-alanine + L-Glutamate <=> gamma-Glutamyl-beta-cyanoalanine + H2O (R03970, EC 2.3.2.2). Catalysed by gamma-glutamyltranspeptidase / glutathione hydrolase: ggt (HPB8_384).
- 3-Aminopropiononitrile => gamma-Glutamyl-beta-aminopropiononitrile. 3-Aminopropiononitrile + L-Glutamate <=> gamma-Glutamyl-beta-aminopropiononitrile + H2O (R03971, EC 2.3.2.2). Catalysed by gamma-glutamyltranspeptidase / glutathione hydrolase: ggt.
- Glycine <=> L-Serine. 5,10-Methylenetetrahydrofolate + Glycine + H2O <=> Tetrahydrofolate + L-Serine (R00945, EC 2.1.2.1). Catalysed by glycine hydroxymethyltransferase: glyA (HPB8_1383).

Name of this pathway: Cyanoamino acid metabolism - Helicobacter pylori B8
KEGG pathway hpl00460
Class: Metabolism > Metabolism of other amino acids
